Cardiolipin Biosynthesis CL(10:0/13:0/i-14:0/i-22:0) (SMP0177303)

Organism: Homo sapiens
Category: Metabolite Pathway / Metabolic

Summary:
Cardiolipin (CL) is an important component of the inner mitochondrial membrane where it constitutes about 20% of the total lipid composition. It is essential for the optimal function of numerous enzymes that are involved in mitochondrial energy metabolism (Wikipedia). Cardiolipin biosynthesis occurs mainly in the mitochondria, but there also exists an alternative synthesis route for CDP-diacylglycerol that takes place in the endoplasmic reticulum. This second route may supplement this pathway. All membrane-localized enzymes are coloured dark green in the image. First, dihydroxyacetone phosphate (or glycerone phosphate) from glycolysis is used by the cytosolic enzyme glycerol-3-phosphate dehydrogenase [NAD(+)] to synthesize sn-glycerol 3-phosphate. Second, the mitochondrial outer membrane enzyme glycerol-3-phosphate acyltransferase esterifies an acyl-group to the sn-1 position of sn-glycerol 3-phosphate to form 1-acyl-sn-glycerol 3-phosphate (lysophosphatidic acid or LPA). Third, the enzyme 1-acyl-sn-glycerol-3-phosphate acyltransferase converts LPA into phosphatidic acid (PA or 1,2-diacyl-sn-glycerol 3-phosphate) by esterifying an acyl-group to the sn-2 position of the glycerol backbone. PA is then transferred to the inner mitochondrial membrane to continue cardiolipin synthesis. Fourth, magnesium-dependent phosphatidate cytidylyltransferase catalyzes the conversion of PA into CDP-diacylglycerol. Fifth, CDP-diacylglycerol--glycerol-3-phosphate 3-phosphatidyltransferase synthesizes phosphatidylglycerophosphate (PGP). Sixth, phosphatidylglycerophosphatase and protein-tyrosine phosphatase dephosphorylates PGP to form phosphatidylglycerol (PG). Last, cardiolipin synthase catalyzes the synthesis of cardiolipin by transferring a phosphatidyl group from a second CDP-diacylglycerol to PG. It requires a divalent metal cation cofactor.

Reactions among these elements:
1. Dihydroxyacetone phosphate + NADH => Glycerol 3-phosphate + NAD; enzyme: Glycerol-3-phosphate dehydrogenase [NAD(+)], cytoplasmic (GPD1)
2. Decanoyl-CoA + Glycerol 3-phosphate => Coenzyme A + LysoPA(10:0/0:0); enzyme: Glycerol-3-phosphate acyltransferase (GPAM), glycerol-3-phosphate acyltransferase
3. LysoPA(10:0/0:0) + Tridecanoyl-CoA => Coenzyme A + PA(10:0/13:0); enzyme: 1-Acyl-sn-glycerol-3-phosphate acyltransferase epsilon

Proteins:
Glycerol-3-phosphate dehydrogenase [NAD(+)], cytoplasmic (GPD1, P21695); 1-Acyl-sn-glycerol-3-phosphate acyltransferase epsilon (AGPAT5, Q9NUQ2); Phosphatidate cytidylyltransferase 2 (CDS2, O95674); CDP-diacylglycerol--glycerol-3-phosphate 3-phosphatidyltransferase, mitochondrial (PGS1, Q32NB8); Phosphatidylglycerophosphatase and protein-tyrosine phosphatase 1 (PTPMT1, Q8WUK0); Cardiolipin synthase (CRLS1, Q9UJA2); Glycerol-3-phosphate acyltransferase

Genes in the diagram:
GPAM

Metabolites:
CDP-DG(i-14:0/i-22:0); Coenzyme A; Cytidine monophosphate; Cytidine triphosphate; Decanoyl-CoA; Dihydroxyacetone phosphate; Glycerol 3-phosphate; Hydrogen Ion; LysoPA(10:0/0:0); NAD; NADH; PA(10:0/13:0); PG(16:0/16:0); Phosphate; Pyrophosphate; Tridecanoyl-CoA; Water

References:
PMID 16678169, PMID 21173190, PMID 22409430, PMID 18238778, PMID 16460752, PMID 24549054, PMID 7772607, PMID 14702039, PMID 17974005